Hyphomicrobium-nitrativorans (paromita98/RECONSTRUCTION-OF-GENOME-SCALE-METABOLIC-MODEL): glucosinolate biosynthesis from tyrosine
Organism: Hyphomicrobium nitrativorans
7 reactions and 5 genes.

1. L-Cysteine hydrogen-sulfide-lyase (deaminating; pyruvate-forming) (rxn00566_c0), EC 4.4.1.13, 4.4.1.6, 4.4.1.8
   H2O + L-Cysteine → Pyruvate + H+ + NH3 + H2S  (cytosol)
   Genes: NC_022997_1_1710627_1709488 or NC_022997_1_2650737_2651879 or NC_022997_1_3012659_3011397 or NC_022997_1_465481_464360
   KEGG R00782; MetaNetX MNXR96994

2. L-Cystine L-Cysteine-lyase (deaminating) (rxn01735_c0), EC 4.4.1.13, 4.4.1.6, 4.4.1.8
   H2O + L-Cystine ⇌ Pyruvate + NH3 + Thiocysteine  (cytosol)
   Genes: NC_022997_1_1710627_1709488 or NC_022997_1_2650737_2651879 or NC_022997_1_3012659_3011397 or NC_022997_1_465481_464360
   KEGG R02408; MetaNetX MNXR96943

3. Cystathionine L-homocysteine-lyase (deaminating) (rxn00950_c0), EC 4.4.1.13, 4.4.1.6, 4.4.1.8
   H2O + Cystathionine → Pyruvate + NH3 + Homocysteine  (cytosol)
   Genes: NC_022997_1_2650689_2651870

4. Selenocystathionine L-homocysteine-lyase (deaminating) (rxn03379_c0), EC 4.4.1.13, 4.4.1.6, 4.4.1.8
   H2O + Selenocystathionine → Pyruvate + NH3 + Selenohomocysteine  (cytosol)
   Genes: NC_022997_1_2650689_2651870
   KEGG R04941; MetaNetX MNXR104316

5. S-Alkyl-L-cysteine alkylthiol-lyase (deaminating) (rxn06282_c0), EC 4.4.1.13, 4.4.1.6, 4.4.1.8
   H+ + H2O + S-Alkyl-L-cysteine → Pyruvate + NH3 + Alkyl thiol  (cytosol)
   Genes: NC_022997_1_2650689_2651870
   KEGG R02953; MetaNetX MNXR107849

6. RS-CH2-CH(NH3+)COO- thiol-lyase (deaminating) (rxn06404_c0), EC 4.4.1.13, 4.4.1.6, 4.4.1.8
   H+ + H2O + S-Aryl-L-cysteine → Pyruvate + NH3 + RSH  (cytosol)
   Genes: NC_022997_1_2650689_2651870
   KEGG R03528; MetaNetX MNXR108231

7. L-cystathionine L-homocysteine-lyase (deaminating; pyruvate-forming) (rxn15166_c0), EC 4.4.1.13, 4.4.1.6, 4.4.1.8
   H2O + (2R)-2-azaniumyl-4-{[(2R)-2-azaniumyl-2-carboxylatoethyl]sulfanyl}butanoate → Pyruvate + NH3 + Homocysteine  (cytosol)
   Genes: NC_022997_1_2650689_2651870

Genes: NC_022997_1_1710627_1709488, NC_022997_1_2650737_2651879, NC_022997_1_3012659_3011397, NC_022997_1_465481_464360, NC_022997_1_2650689_2651870